Fatty acid activation in Chlorobium phaeobacteroides DSM 266
Subsystem of EMBL GEMs Chlorobium phaeobacteroides DSM 266, a genome-scale metabolic model of Chlorobium phaeobacteroides DSM 266. It holds 3 reactions and 2 genes.
The model file names no subsystems; reactions are grouped by the subsystem or pathway that their identifiers have in BiGG, VMH, KEGG or MetaCyc, so a group may be only a fragment of its pathway.

- ATP + CoA + Hexadecanoate (n-C16:0) => AMP + Palmitoyl-CoA (n-C16:0CoA) + Diphosphate in the cytosol. Fatty acid  CoA ligase  hexadecanoate (EC 6.2.1.3), encoded by WP_011745353.1 or WP_015961107.1.
- ATP + CoA + Hexadecenoate (n-C16:1) => AMP + Hexadecenoyl-CoA (n-C16:1CoA) + Diphosphate in the cytosol. Fatty acid  CoA ligase  hexadecenoate, encoded by WP_015961107.1.
- ATP + CoA + Octadecenoate (n-C18:1) => AMP + Octadecenoyl-CoA (n-C18:1CoA) + Diphosphate in the cytosol. Fatty acid  CoA ligase  octadecenoate, encoded by WP_015961107.1.

Genes: WP_011745353.1, WP_015961107.1